Propanoate metabolism in Actinosynnema mirum (strain ATCC 29888 / DSM 43827 / NBRC 14064 / IMRU 3971)
Subsystem of Path2Models BMID000000141939, a genome-scale metabolic model of Actinosynnema mirum (strain ATCC 29888 / DSM 43827 / NBRC 14064 / IMRU 3971). It holds 21 reactions and 34 genes.
The model assigns no subsystems; reactions are grouped by the KEGG pathway of their KEGG reaction, so a group may be only a fragment of its pathway. Arrows are two-way because the pipeline did not curate directions.

reaction | equation | compartment | EC | gene rule | PMID
MNXR341_i: Acetyl-CoA:acetyl-CoA C-acetyltransferase | CoA + acetoacetyl-CoA(4-) <-> 2 acetyl-CoA(4-) | intracellular | 2.3.1.16, 2.3.1.9 | Amir_0699 or Amir_4371 or Amir_5668 or Amir_6104 or Amir_6972 | -
MNXR3607_i: 3-Oxopropanoate:NAD+ oxidoreductase (decarboxylating, CoA-acetylating) | CoA + 3-oxopropanoate + NAD(+) <-> NADH(2-) + CO(2) + acetyl-CoA(4-) | intracellular | 1.2.1.-, 1.2.1.18, 1.2.1.27 | Amir_2105 or MetaCyc_GH7R_2150_MONOMER | -
MNXR5704_i: 3-Oxopropanoate:NADP+ oxidoreductase (decarboxylating, CoA-acetylating) | CO(2) + acetyl-CoA(4-) + NADPH <-> CoA + 3-oxopropanoate + NADP(+) | intracellular | 1.2.1.-, 1.2.1.18 | Amir_2105 | -
MNXR32735_i: beta-alanine:2-oxoglutarate aminotransferase | 3-oxopropanoate + L-glutamate <-> beta-alanine zwitterion + 2-oxoglutarate | intracellular | 2.6.1.19, 2.6.1.55 | Amir_2104 or Amir_3076 | -
MNXR738_i: L-Alanine:3-oxopropanoate aminotransferase | 3-oxopropanoate + L-alanine zwitterion <-> beta-alanine zwitterion + pyruvate | intracellular | 2.6.1.18 | Amir_2104 or Amir_3076 | -
MNXR8994_i: 3-oxopropanoate:NADP+ oxidoreductase (CoA-malonylating) | H(+) + malonyl-CoA(5-) + NADPH <-> CoA + 3-oxopropanoate + NADP(+) | intracellular | 1.2.1.-, 1.2.1.18, 1.2.1.75 | Amir_2105 | -
MNXR358_i: Acetyl-CoA:carbon-dioxide ligase (ADP-forming) | H(+) + malonyl-CoA(5-) + ADP + phosphate <-> acetyl-CoA(4-) + ATP + bicarbonate | intracellular | 6.4.1.2 | Amir_6229 or Amir_6396 | -
MNXR4384_i: Propanoyl-CoA:carbon-dioxide ligase (ADP-forming) | H(+) + (S)-methylmalonyl-CoA(5-) + ADP + phosphate <-> ATP + bicarbonate + propionyl-CoA(4-) | intracellular | 6.4.1.3 | Amir_6390 | -
MNXR3609_i: (S)-Methylmalonate semialdehyde:NAD+ oxidoreductase (CoA-propanoylating) | CoA + NAD(+) + (S)-methylmalonate semialdehyde <-> NADH(2-) + CO(2) + propionyl-CoA(4-) | intracellular | 1.2.1.27 | Amir_2105 | -
MNXR15324_i: 3-Oxopropanoate:NAD+ oxidoreductase (decarboxylating, CoA-acetylating) | H(+) + NADH(2-) + (R)-methylmalonyl-CoA(5-) <-> CoA + NAD(+) + (S)-methylmalonate semialdehyde | intracellular | 1.2.1.18 | Amir_2105 | -
MNXR3938_i: propanoyl-CoA:formate C-propanoyltransferase | formate + propionyl-CoA(4-) <-> CoA + 2-oxobutanoate | intracellular | 2.3.1.54 | Amir_2418 | -
MNXR8529_i: 1-aminocyclopropane-1-carboxylate aminohydrolase (isomerizing) | NH4(+) + 2-oxobutanoate <-> 1-aminocyclopropanecarboxylic acid zwitterion + H2O | intracellular | 3.5.99.7 | Amir_1412 or MetaCyc_GH7R_1449_MONOMER | -
MNXR5630_i: Propionyladenylate:CoA propionyltransferase | H(+) + AMP + propionyl-CoA(4-) <-> CoA + propanoyl-AMP(1-) | intracellular | 6.2.1.1, 6.2.1.17 | Amir_0262 or Amir_2275 | -
MNXR5887_i: ATP:propanoate adenylyltransferase | H(+) + ATP + propionate <-> diphosphate(3-) + propanoyl-AMP(1-) | intracellular | 2.8.3.1, 6.2.1.1, 6.2.1.17 | Amir_0262 or Amir_2275 | -
MNXR59645_i: Propanoyl-CoA:(acceptor) 2,3-oxidoreductase | Electron-transferring flavoprotein + propionyl-CoA(4-) <-> a reduced electron-transfer flavoprotein + acryloyl-CoA(4-) | intracellular | 1.3.8.7, 1.3.99.3 | Amir_1045 or Amir_1598 or Amir_3461 or Amir_5666 | -
MNXR4458_i: 3-Hydroxypropionyl-CoA hydro-lyase | H2O + acryloyl-CoA(4-) <-> 3-hydroxypropanoyl-CoA(4-) | intracellular | 4.2.1.116, 4.2.1.17 | Amir_3165 or Amir_4372 or Amir_5669 or Amir_6065 or Amir_6226 or Amir_6663 | -
MNXR4375_i: ATP:propanoate phosphotransferase | ATP + propionate <-> propanoyl phosphate + ADP | intracellular | 2.7.2.1, 2.7.2.15 | Amir_1919 | -
MNXR4958_i: Succinate:CoA ligase (ADP-forming) | ADP + phosphate + succinyl-CoA(5-) <-> CoA + succinate(2-) + ATP | intracellular | 6.2.1.4, 6.2.1.5 | Amir_6507 or Amir_6508 | -
MNXR55927_i: Succinate:CoA ligase (GDP-forming) | H(+) + CoA + succinate(2-) + GTP <-> GDP(2-) + phosphate + succinyl-CoA(5-) | intracellular | 6.2.1.4 | Amir_6507 or Amir_6508 | -
MNXR3604_i: (R)-Methylmalonyl-CoA CoA-carbonylmutase | succinyl-CoA(5-) <-> (R)-methylmalonyl-CoA(5-) | intracellular | 5.4.99.2 | Amir_2277 or Amir_6418 or Amir_6419 | -
MNXR3601_i: Methylmalonyl-CoA epimerase | (R)-methylmalonyl-CoA(5-) <-> (S)-methylmalonyl-CoA(5-) | intracellular | 5.1.99.1 | Amir_6105 | -

Genes: Amir_6507, Amir_6508, Amir_0699, Amir_4371, Amir_5668, Amir_6104, Amir_6972, Amir_2277, Amir_6418, Amir_6419, Amir_6105, Amir_6390, Amir_2105, Amir_3165, Amir_4372, Amir_5669, Amir_6065, Amir_6226, Amir_6663, MetaCyc_GH7R_2150_MONOMER, Amir_2104, Amir_3076, Amir_2418, Amir_0262, Amir_2275, Amir_1919, Amir_1045, Amir_1598, Amir_3461, Amir_5666, Amir_1412, MetaCyc_GH7R_1449_MONOMER, Amir_6229, Amir_6396